Path2Models BMID000000142597: Butirosin and neomycin biosynthesis
Organism: Escherichia coli O104:H4 (strain 2009EL-2071)
3 reactions and 3 genes.
The model assigns no subsystems; reactions are grouped by the KEGG pathway of their KEGG reaction, so a group may be only a fragment of its pathway. Arrows are two-way because the pipeline did not curate directions.

1. ATP:D-glucose 6-phosphotransferase (MNXR2720_i), EC 2.7.1.1, 2.7.1.2
   H(+) + beta-D-glucose 6-phosphate(2-) + ADP <=> ATP + D-glucopyranose  (intracellular)
   Genes: O3O_18220
   KEGG R00299

2. FMNH2:NADP+ oxidoreductase (MNXR55424_i), EC 1.5.1.-, 1.5.1.29, 1.5.1.38, 1.5.1.39
   2 H(+) + flavin mononucleotide + NADPH <=> FMNH2 + NADP(+)  (intracellular)
   Genes: O3O_08640 or O3O_00690
   KEGG R05706

3. FMNH2:NAD+ oxidoreductase (MNXR55427_i), EC 1.5.1.-, 1.5.1.29, 1.5.1.39, 1.5.1.41, 1.5.1.42
   2 H(+) + NADH(2-) + flavin mononucleotide <=> FMNH2 + NAD(+)  (intracellular)
   Genes: O3O_00690 or O3O_08640
   KEGG R05705